One subsystem of KBase model GCF_001941345.1, a genome-scale metabolic model of Corynebacterium stationis: 19 reactions and 19 genes.
The model file names no subsystems; reactions are grouped by the subsystem or pathway that their identifiers have in BiGG, VMH, KEGG or MetaCyc, so a group may be only a fragment of its pathway.

- NADP + Pretyrosine → NADPH + CO2 + L-Tyrosine in the cytosol. L-arogenate:NADP+ oxidoreductase (EC 1.3.1.78, 1.3.1.79), encoded by CSTAT_RS01275.
- ATP + Shikimate ⇌ ADP + H+ + 3-phosphoshikimate in the cytosol. ATP:shikimate 3-phosphotransferase (EC 2.7.1.71), encoded by CSTAT_RS06185.
- Phosphoenolpyruvate + 3-phosphoshikimate ⇌ Phosphate + 5-O--1-Carboxyvinyl-3-phosphoshikimate in the cytosol. Phosphoenolpyruvate:3-phosphoshikimate 5-O-(1-carboxyvinyl)-transferase (EC 2.5.1.19), encoded by aroA [CSTAT_RS09870].
- 5-O--1-Carboxyvinyl-3-phosphoshikimate → Phosphate + Chorismate in the cytosol. 5-O-(1-Carboxyvinyl)-3-phosphoshikimate phosphate-lyase (chorismate-forming) (EC 4.2.3.5), encoded by aroC [CSTAT_RS06180].
- L-Glutamine + Chorismate → Pyruvate + L-Glutamate + H+ + Anthranilate in the cytosol. Chorismate pyruvate-lyase (amino-accepting) (EC 4.1.3.27), encoded by CSTAT_RS12805 and CSTAT_RS12800.
- Anthranilate + PRPP → PPi + H+ + N-5-phosphoribosyl-anthranilate in the cytosol. N-(5-Phospho-D-ribosyl)anthranilate:pyrophosphate phosphoribosyl-transferase (EC 2.4.2.18), encoded by trpD [CSTAT_RS12810].
- N-5-phosphoribosyl-anthranilate ⇌ 1-(2-carboxyphenylamino)-1-deoxyribulose 5-phosphate in the cytosol. N-(5-Phospho-beta-D-ribosyl)anthranilate ketol-isomerase (EC 5.3.1.24), encoded by trpCF [CSTAT_RS12815].
- H+ + 1-(2-carboxyphenylamino)-1-deoxyribulose 5-phosphate → H2O + CO2 + Indoleglycerol phosphate in the cytosol. 1-(2-Carboxyphenylamino)-1-deoxy-D-ribulose-5-phosphate carboxy-lyase(cyclizing) (EC 4.1.1.48), encoded by CSTAT_RS05060 and trpCF [CSTAT_RS12815].
- Indoleglycerol phosphate ⇌ Glyceraldehyde3-phosphate + indol in the cytosol. (1S,2R)-1-C-(indol-3-yl)glycerol 3-phosphate D-glyceraldehyde-3-phosphate-lyase (EC 4.1.2.8, 4.2.1.20), encoded by trpA [CSTAT_RS12825] and trpB [CSTAT_RS12820].
- L-Serine + indol → H2O + L-Tryptophan in the cytosol. L-serine hydro-lyase (adding indole; L-tryptophan-forming) (EC 4.2.1.122, 4.2.1.20), encoded by trpA [CSTAT_RS12825] and trpB [CSTAT_RS12820].
- NH3 + Chorismate → H2O + Pyruvate + H+ + Anthranilate in the cytosol. chorismate pyruvate-lyase (amino-accepting; anthranilate-forming) (EC 4.1.3.27), encoded by CSTAT_RS12805 and CSTAT_RS12800.
- Chorismate → Prephenate in the cytosol. Chorismate pyruvatemutase (EC 5.4.99.5), no gene assigned.
- H+ + Prephenate → H2O + CO2 + Phenylpyruvate in the cytosol. prephenate hydro-lyase (decarboxylating; phenylpyruvate-forming) (EC 4.2.1.51, 4.2.1.91), encoded by pheA [CSTAT_RS12140].
- Oxaloacetate + Pretyrosine ⇌ L-Aspartate + Prephenate in the cytosol. L-arogenate:2-oxoglutarate aminotransferase (EC 2.6.1.57, 2.6.1.78), encoded by hisC [CSTAT_RS12770].
- NADP + Shikimate ⇌ NADPH + H+ + 3-Dehydroshikimate in the cytosol. Shikimate:NADP+ 3-oxidoreductase (EC 1.1.1.25, 1.1.1.282), encoded by CSTAT_RS06170 or CSTAT_RS03255.
- H2O + Phosphoenolpyruvate + D-Erythrose4-phosphate → Phosphate + DAHP in the cytosol. Phosphoenolpyruvate:D-erythrose-4-phosphate C-(1-carboxyvinyl)transferase (phosphate hydrolysing, 2-carboxy-2-oxoethyl-forming) (EC 2.5.1.54, 4.1.2.15), encoded by CSTAT_RS08770 and CSTAT_RS04720.
- DAHP → Phosphate + 5-Dehydroquinate in the cytosol. 2-Dehydro-3-deoxy-D-arabino-heptonate 7-phosphate phosphate-lyase (cyclyzing) (EC 4.2.3.4), encoded by aroB [CSTAT_RS06190].
- 5-Dehydroquinate → H2O + 3-Dehydroshikimate in the cytosol. 3-Dehydroquinate hydro-lyase (EC 4.2.1.10), encoded by aroQ [CSTAT_RS06195].
- NAD + Pretyrosine → NADH + CO2 + L-Tyrosine in the cytosol. L-arogenate:NAD+ oxidoreductase (EC 1.3.1.43, 1.3.1.79), encoded by CSTAT_RS01275.

Genes: trpA, trpB, CSTAT_RS01275, CSTAT_RS06185, aroB, CSTAT_RS12805, CSTAT_RS12800, CSTAT_RS06170, CSTAT_RS03255, pheA, aroC, hisC, trpCF, trpD, aroA, aroQ, CSTAT_RS08770, CSTAT_RS04720, CSTAT_RS05060

Subsystem: Phenylalanine, tyrosine and tryptophan biosynthesis